One subsystem of target_model_Cluster36_t1pks_otherks (kaist-sbml/gem), a genome-scale metabolic model of an organism or community that the file does not name: 4 reactions and 7 genes.

1. (2S,3S)-3-Hydroxy-2-methylbutanoyl-CoA hydro-liase
   trans-2-Methylbut-2-enoyl-CoA + H2O ⇌ (S)-3-Hydroxy-2-methylbutyryl-CoA  (cytoplasm)
   Genes: SAP1_RS07250 or SAP1_RS12150 or SAP1_RS37175 or SAP1_RS06730 or SAP1_RS32015 or SAP1_RS04095

2. (S)-3-Hydroxyisobutyryl-CoA hydro-lyase
   2-Methylprop-2-enoyl-CoA + H2O ⇌ (S)-3-Hydroxyisobutyryl-CoA  (cytoplasm)
   Genes: SAP1_RS07250 or SAP1_RS12150 or SAP1_RS37175 or SAP1_RS06730 or SAP1_RS32015 or SAP1_RS04095

3. 3-hydroxyisovaleryl-CoA hydro-lyase
   3-Methylbut-2-enoyl-CoA + H2O ⇌ 3-Hydroxyisovaleryl-CoA  (cytoplasm)
   Genes: SAP1_RS07250 or SAP1_RS12150 or SAP1_RS37175 or SAP1_RS06730 or SAP1_RS32015 or SAP1_RS04095

4. acetyl-CoA:propanoyl-CoA 2-C-acetyltransferase;
   2-Methyl-3-acetoacetyl-CoA + CoA ⇌ Propanoyl-CoA + Acetyl-CoA  (cytoplasm)
   Genes: SAP1_RS06715

Genes: SAP1_RS07250, SAP1_RS12150, SAP1_RS37175, SAP1_RS06730, SAP1_RS32015, SAP1_RS04095, SAP1_RS06715

Subsystem: Valine, leucine and isoleucine degradation